Zeatin biosynthesis in Bacillus cereus BAG1O 1
Subsystem of AGORA2 Bacillus cereus BAG1O 1, a genome-scale metabolic model of Bacillus cereus BAG1O 1, version 2.01. It holds 3 reactions and 3 genes.

- ATP + Dimethylallyl diphosphate + proton ⇌ Isopentenyladenosine-5-triphosphate + Diphosphate in the cytosol. 2-Isopentenyl-diphosphate:ATP delta2-isopentenyltransferase, encoded by WP_002094326.1 or IC7_RS00335.
- ADP + Dimethylallyl diphosphate + proton ⇌ Isopnetenyladenosine-5-diphosphate + Diphosphate in the cytosol. 2-Isopentenyl-diphosphate:ADP delta2-isopentenyltransferase, encoded by IC7_RS00335 or WP_002094326.1.
- 2-[(2R,5Z)-2-Carboxy-4-methylthiazol-5(2H)-ylidene]ethyl phosphate ⇌ 4-Methyl-5-[2-(phosphonooxy)ethyl]-1,3-thiazole-2-carboxylate in the cytosol. Thiazole tautomerase (TenI), encoded by 1053167.3.654_3.peg.

Genes: WP_002094326.1, IC7_RS00335, 1053167.3.654_3.peg